Amino sugar and nucleotide sugar metabolism in Weissella oryzae
Subsystem of 1129792.0 (lanl/friendlyNets), a genome-scale metabolic model of Weissella oryzae. It holds 9 reactions and 6 genes.
The model file names no subsystems; reactions are grouped by the subsystem or pathway that their identifiers have in BiGG, VMH, KEGG or MetaCyc, so a group may be only a fragment of its pathway.

1. N-Acetyl-D-glucosamine-6-phosphate amidohydrolase (rxn01484_c0), EC 3.5.1.25
   N-Acetyl-D-glucosamine 6-phosphate + H2O <=> Acetate + D-Glucosamine phosphate  (cytosol)
   Genes: GAK31625.1

2. D-glucosamine-6-phosphate aminohydrolase (ketol isomerizing) (rxn00552_c0), EC 3.5.99.6
   H2O + D-Glucosamine phosphate => NH3 + D-fructose-6-phosphate  (cytosol)
   Genes: GAK30543.1

3. D-Glucosamine 1-phosphate 1,6-phosphomutase (rxn01485_c0), EC 5.4.2.10
   D-Glucosamine1-phosphate <=> D-Glucosamine phosphate  (cytosol)
   Genes: GAK31440.1

4. UDP-N-acetylmuramate:NADP+ oxidoreductase (rxn02285_c0), EC 1.1.1.158, 1.3.1.98
   NADP + UDP-MurNAc <=> UDP-N-acetylglucosamine enolpyruvate + NADPH + H+  (cytosol)
   Genes: GAK31444.1

5. Acetyl-CoA:D-glucosamine-1-phosphate N-acetyltransferase (rxn03638_c0), EC 2.3.1.157
   D-Glucosamine1-phosphate + Acetyl-CoA => N-Acetyl-D-glucosamine1-phosphate + CoA + H+  (cytosol)
   Genes: GAK30937.1 and GAK30937.1

6. UTP:N-acetyl-alpha-D-glucosamine-1-phosphate uridylyltransferase (rxn00293_c0), EC 2.7.7.23
   UTP + N-Acetyl-D-glucosamine1-phosphate => PPi + UDP-N-acetylglucosamine  (cytosol)
   Genes: GAK30937.1 and GAK30937.1

7. Phosphoenolpyruvate:UDP-N-acetyl-D-glucosamine 1-carboxyvinyl-transferase (rxn00461_c0), EC 2.5.1.7
   UDP-N-acetylglucosamine + Phosphoenolpyruvate => Phosphate + UDP-N-acetylglucosamine enolpyruvate  (cytosol)
   Genes: GAK30919.1

8. UDP-N-acetyl-D-glucosamine 4-epimerase (rxn00295_c0), EC 5.1.3.2, 5.1.3.7
   UDP-N-acetylglucosamine => UDP-N-acetyl-D-galactosamine  (cytosol)

9. UDP-N-acetyl-D-glucosamine 2-epimerase (rxn00297_c0), EC 5.1.3.14
   UDP-N-acetylglucosamine => UDP-N-acetyl-D-mannosamine  (cytosol)